Anaplerotic Reactions in an organism or community that the file does not name
Subsystem of P2_F2 (Mvgnu/glyclact), a genome-scale metabolic model of an organism or community that the file does not name. It holds 6 reactions and 9 genes.
The model file names no subsystems; reactions are grouped by the subsystem or pathway that their identifiers have in BiGG, VMH, KEGG or MetaCyc, so a group may be only a fragment of its pathway.

- L-Malate + NAD+ => CO2 + NADH + Pyruvate in the cytosol. Malic enzyme (NAD) (EC 1.1.1.38, 1.1.1.39), encoded by GBIGEBHN_03076. Rhea 12653, 12654; KEGG R00214; MetaNetX MNXR101446.
- L-Malate + NADP+ => CO2 + NADPH + Pyruvate in the cytosol. Malic enzyme (NADP) (EC 1.1.1.40), encoded by GBIGEBHN_00923. Rhea 18253, 18254; KEGG R00216; MetaNetX MNXR101443.
- H2O + Diphosphate => H+ + 2 Phosphate in the cytosol. Inorganic diphosphatase (EC 3.6.1.1), encoded by GBIGEBHN_02616 or GBIGEBHN_02734 or GBIGEBHN_03605 or GBIGEBHN_03688. Rhea 24576, 24577; KEGG R00004; MetaNetX MNXR100808.
- H2O + Inorganic triphosphate => H+ + Phosphate + Diphosphate in the cytosol. Inorganic triphosphatase (EC 3.6.1.25), encoded by GBIGEBHN_02616 or GBIGEBHN_02734 or GBIGEBHN_03688. Rhea 14157, 14158; KEGG R00138; MetaNetX MNXR103069.
- CO2 + H2O + Phosphoenolpyruvate => H+ + Oxaloacetate + Phosphate in the cytosol. Phosphoenolpyruvate carboxylase (EC 4.1.1.31), encoded by GBIGEBHN_01369 or GBIGEBHN_03945. Rhea 23072, 23073; KEGG R00345; MetaNetX MNXR103096.
- ATP + Oxaloacetate => ADP + CO2 + Phosphoenolpyruvate in the cytosol. Phosphoenolpyruvate carboxykinase (EC 4.1.1.49), encoded by GBIGEBHN_00896. Rhea 18617, 18618; KEGG R00341; MetaNetX MNXR103099.